Pentose phosphate pathway in Helicobacter pylori HP260BFii
Subsystem of AGORA2 Helicobacter pylori HP260BFii, a genome-scale metabolic model of Helicobacter pylori HP260BFii, version 2.01. It holds 20 reactions and 18 genes.
Reactions are grouped by the subsystem they have in other AGORA2 strains.

1. arabinose isomerase (ARABI), EC 5.3.1.3
   D-Arabinose ⇌ D-ribulose  (cytoplasm)

2. D-ribulokinase (reversible) (RBK_Dr), EC 2.7.1.16, 2.7.1.47
   ATP + D-ribulose ⇌ ADP + H+ + D-ribulose 5-phosphate(2-)  (cytoplasm)
   Genes: HMPREF1451_RS07395
   KEGG R01526; MetaNetX MNXR103432

3. Ribulose 5-Phosphate 3-Epimerase (RPE), EC 5.1.3.1
   D-ribulose 5-phosphate(2-) ⇌ D-xylulose 5-phosphate(2-)  (cytoplasm)
   Genes: HMPREF1451_RS09400 or WP_025450332.1
   KEGG R01529; MetaNetX MNXR104083

4. D-xylulose-5-phosphate:thiamin diphosphate glycolaldehydetransferase (TDPGAT)
   H+ + Thiamine diphosphate + D-xylulose 5-phosphate(2-) ⇌ alpha,beta-Dihydroxyethyl-ThDP + Glyceraldehyde 3-phosphate  (cytoplasm)
   Genes: WP_025448804.1

5. Transaldolase (TALA), EC 2.2.1.2
   Glyceraldehyde 3-phosphate + Sedoheptulose 7-phosphate ⇌ D-Erythrose 4-phosphate + D-Fructose 6-phosphate  (cytoplasm)
   Genes: 1159079.3.64_41.peg
   KEGG R01827; MetaNetX MNXR104715

6. Sedoheptulose 1,7-bisphosphate D-glyceraldehyde-3-phosphate-lyase (FBA3), EC 4.1.2.13
   Sedoheptulose 1,7-bisphosphate ⇌ Dihydroxyacetone phosphate + D-Erythrose 4-phosphate  (cytoplasm)
   Genes: HMPREF1451_RS07720
   MetaNetX MNXR2186

7. Transketolase (TKT2), EC 2.2.1.1
   D-Erythrose 4-phosphate + D-xylulose 5-phosphate(2-) ⇌ D-Fructose 6-phosphate + Glyceraldehyde 3-phosphate  (cytoplasm)
   Genes: 1159079.3.991_42.peg
   KEGG R01830; MetaNetX MNXR104869

8. Transketolase (TKT1), EC 2.2.1.1
   alpha-D-Ribose 5-phosphate + D-xylulose 5-phosphate(2-) ⇌ Glyceraldehyde 3-phosphate + Sedoheptulose 7-phosphate  (cytoplasm)
   Genes: 1159079.3.991_42.peg
   MetaNetX MNXR104868

9. Ribose-5-Phosphate Isomerase (RPI), EC 5.3.1.6
   alpha-D-Ribose 5-phosphate ⇌ D-ribulose 5-phosphate(2-)  (cytoplasm)
   Genes: 1159079.3.128_40.peg
   MetaNetX MNXR104084

10. beta-D-Glucose-6-phosphateNADP+ 1-oxoreductase (G6PBDH), EC 1.1.1.49
   beta-D-glucose 6-phosphate + NADP+ ⇌ 6-phospho-D-glucono-1,5-lactone + H+ + NADPH  (cytoplasm)
   Genes: 1159079.3.1351_46.peg
   MetaNetX MNXR2456

11. 6-Phosphogluconolactonase (PGL), EC 3.1.1.31
   6-phospho-D-glucono-1,5-lactone + H2O → 6-Phospho-D-gluconate + H+  (cytoplasm)
   Genes: 1159079.3.1350_31.peg
   Rhea 12559; KEGG R02035; MetaNetX MNXR102539

12. 6-phosphogluconate dehydratase (EDD), EC 4.2.1.12
   6-Phospho-D-gluconate → 2-Dehydro-3-deoxy-D-gluconate 6-phosphate + H2O  (cytoplasm)
   Genes: 1159079.3.1352_2.peg
   MetaNetX MNXR1874

13. 2-dehydro-3-deoxy-phosphogluconate aldolase (EDA), EC 4.1.2.14
   2-Dehydro-3-deoxy-D-gluconate 6-phosphate → Glyceraldehyde 3-phosphate + Pyruvate  (cytoplasm)

14. glucose 6-phosphate dehydrogenase (G6PDH2)
   D-Glucose 6-phosphate + NADP+ → 6-phospho-D-glucono-1,5-lactone + H+ + NADPH  (cytoplasm)
   Genes: 1159079.3.1351_46.peg

15. Glucose dehydrogenase (ubiquinone-8 as acceptor), periplasmatic (GLCDepp)
   D-glucose [periplasm] + H2O [periplasm] + Ubiquinone-8 [cytoplasm] → D-gluconate [periplasm] + H+ [periplasm] + Ubiquinol-8 [cytoplasm]

16. gluconokinase (GNK), EC 2.7.1.12
   ATP + D-gluconate → 6-Phospho-D-gluconate + ADP + H+  (cytoplasm)
   Rhea 19436; KEGG R01737; MetaNetX MNXR100390

17. ATP:Sedoheptulose 1-Phosphotransferase (HMR_9800), EC 2.7.1.3
   Sedoheptulose + ATP ⇌ Sedoheptulose 1-phosphate + ADP + H+  (cytoplasm)
   Genes: WP_025450239.1 or WP_025450201.1 or WP_001955234.1
   KEGG R03819

18. Phosphopentomutase (PPM), EC 5.4.2.-, 5.4.2.2, 5.4.2.7
   alpha-D-Ribose 1-phosphate ⇌ alpha-D-Ribose 5-phosphate  (cytoplasm)
   Genes: WP_001955323.1 or HMPREF1451_RS05180
   MetaNetX MNXR103115

19. Phosphoribosylpyrophosphate Synthetase (PRPPS), EC 2.7.6.1
   ATP + alpha-D-Ribose 5-phosphate ⇌ AMP + H+ + 5-Phospho-alpha-D-ribose 1-diphosphate  (cytoplasm)
   Genes: HMPREF1451_RS06135 or WP_025450254.1
   MetaNetX MNXR103215

20. 2-Deoxy-D-Ribose 1-Phosphate 1, 5-Phosphomutase Ec:5.4.2.7 (r0570)
   2-Deoxy-D-ribose 1-phosphate ⇌ 2-deoxy-D-ribose 5-phosphate(2-)  (cytoplasm)
   Genes: HMPREF1451_RS05180 or WP_001955323.1
   MetaNetX MNXR4396

Genes: 1159079.3.1352_2.peg, HMPREF1451_RS07720, 1159079.3.1351_46.peg, WP_025450239.1, WP_025450201.1, WP_001955234.1, 1159079.3.1350_31.peg, WP_001955323.1, HMPREF1451_RS05180, HMPREF1451_RS06135, WP_025450254.1, HMPREF1451_RS07395, HMPREF1451_RS09400, WP_025450332.1, 1159079.3.128_40.peg, 1159079.3.64_41.peg, WP_025448804.1, 1159079.3.991_42.peg